Sulfur metabolism in Acinetobacter baumannii strain 1455315.5
Subsystem of iCN718 strain model 1455315.5, a genome-scale metabolic model of Acinetobacter baumannii strain 1455315.5. It holds 6 reactions and 6 genes.

1. Sulfate adenylyltransferase, EC 2.7.7.4
   ATP C10H12N5O13P3 + H+ + Sulfate => Adenosine 5'-phosphosulfate + Diphosphate  (cytosol)
   Genes: ABAYE2790 and ABAYE2791

2. Adenylyl-sulfate kinase, EC 2.7.1.25
   Adenosine 5'-phosphosulfate + ATP C10H12N5O13P3 => ADP C10H12N5O10P2 + H+ + 3'-Phosphoadenylyl sulfate  (cytosol)
   Genes: ABAYE2790

3. Phosphoadenylyl-sulfate reductase (thioredoxin), EC 1.8.4.8
   3'-Phosphoadenylyl sulfate + Reduced thioredoxin => 2 H+ + Adenosine 3',5'-bisphosphate + Sulfite + Oxidized thioredoxin  (cytosol)
   Genes: ABAYE0709

4. 3',5'-bisphosphate nucleotidase, EC 3.1.3.7, 3.1.3.97
   H2O + Adenosine 3',5'-bisphosphate => AMP C10H12N5O7P + Phosphate  (cytosol)
   Genes: ABAYE2037

5. Sulfite reductase (NADPH2), EC 1.8.1.2
   5 H+ + 3 NADPH + Sulfite => 3 H2O + Hydrogen sulfide + 3 NADP+  (cytosol)
   Genes: ABAYE0634 or ABAYE0682

6. SULRSI
   3 H2O + 3 NADP+ + Selenite => 4 H+ + 3 NADPH + Selenate  (cytosol)
   Genes: ABAYE0634